Path2Models BMID000000141003: Sphingolipid metabolism
Organism: Treponema denticola (strain ATCC 35405 / CIP 103919 / DSM 14222)
2 reactions and 2 genes.
The model assigns no subsystems; reactions are grouped by the KEGG pathway of their KEGG reaction, so a group may be only a fragment of its pathway. Arrows are two-way because the pipeline did not curate directions.

1. Digalactosylceramide galactohydrolase, EC 3.2.1.22
   H2O + lactosyl-N-acylsphingosine ⇌ D-galactosyl-N-acylsphingosine + D-galactopyranose  (intracellular)
   Genes: TDE_RS06955
   KEGG R04019, R06094

2. Acylneuraminyl hydrolase, EC 3.2.1.18
   H2O + GM4 ⇌ H(+) + N-acetylneuraminate + D-galactosyl-N-acylsphingosine  (intracellular)
   Genes: TDE_RS02275
   KEGG R04018, R06147